# Metabolic pathways - Xanthomonas oryzae pv. oryzae PXO99A (part 7 of 8)
KEGG pathway xop01100
Organism: Xanthomonas oryzae pv. oryzae PXO99A (Prokaryotes > Bacteria > other Gammaproteobacteria > Xanthomonas)
Derived from the reference map by orthology, which does not show that the pathway is active here.

## Further reactions
Hydroxyproline <=> L-1-Pyrroline-3-hydroxy-5-carboxylate. Hydroxyproline + NAD+ <=> L-1-Pyrroline-3-hydroxy-5-carboxylate + NADH + H+ (R03291, EC 1.5.1.2). Catalysed by pyrroline-5-carboxylate reductase: proC.
Hydroxyproline <=> L-1-Pyrroline-3-hydroxy-5-carboxylate. Hydroxyproline + NADP+ <=> L-1-Pyrroline-3-hydroxy-5-carboxylate + NADPH + H+ (R03293, EC 1.5.1.2). Catalysed by pyrroline-5-carboxylate reductase: proC.
alpha-D-Ribose 1-phosphate <=> D-Ribose 5-phosphate (R01057, EC 5.4.2.2). Catalysed by phosphomannomutase / phosphoglucomutase: PXO_02922, xanA.
UMP <=> UTP. UTP + H2O <=> UMP + Diphosphate (R00662, EC 3.6.1.9, 3.6.1.-). Catalysed by nucleoside triphosphate diphosphatase: PXO_01650; nucleoside triphosphate pyrophosphatase: maf; UTP pyrophosphatase: PXO_01747.
UMP <=> Uridine. UMP + H2O <=> Uridine + Orthophosphate (R00963, EC 3.1.3.5). Catalysed by 5'-nucleotidase: PXO_00766; 5'/3'-nucleotidase: surE.
UMP <=> Uracil. UMP + Diphosphate <=> Uracil + 5-Phospho-alpha-D-ribose 1-diphosphate (R00966, EC 2.4.2.9). Catalysed by uracil phosphoribosyltransferase: upp (PXO_00304).
UMP <=> Uracil. UMP + H2O <=> Uracil + D-Ribose 5-phosphate (R12955, EC 3.2.2.10). Catalysed by pyrimidine/purine-5'-nucleotide nucleosidase: PXO_01319.
Riboflavin <=> FMN. FMN + H2O <=> Riboflavin + Orthophosphate (R00548, EC 3.1.3.102, 3.1.3.2). Catalysed by 4-phytase / acid phosphatase: PXO_04687; acid phosphatase (class A): PXO_03490; FMN hydrolase / 5-amino-6-(5-phospho-D-ribitylamino)uracil phosphatase: PXO_02868.
Thiamin diphosphate <=> Thiamin monophosphate. Thiamin diphosphate + H2O <=> Thiamin monophosphate + Orthophosphate (R00615, EC 3.6.1.-). Catalysed by ribosome biogenesis GTPase / thiamine phosphate phosphatase: PXO_02419.
Thiamin diphosphate <=> Thiamin triphosphate. Thiamin diphosphate + ADP <=> Thiamin triphosphate + AMP (R11319, EC 2.7.4.3). Catalysed by adenylate kinase: PXO_02588.
1-Phosphatidyl-D-myo-inositol <=> Inositol 1-phosphate. 1-Phosphatidyl-D-myo-inositol + H2O <=> Inositol 1-phosphate + 1,2-Diacyl-sn-glycerol (R03332, EC 3.1.4.3). Catalysed by phospholipase C: PXO_01545, PXO_02511.
Inositol 1-phosphate <=> myo-Inositol. Inositol 1-phosphate + H2O <=> myo-Inositol + Orthophosphate (R01185, EC 3.1.3.25). Catalysed by myo-inositol-1(or 4)-monophosphatase: PXO_00388.
Menaquinone <=> Menaquinol. Menaquinone + H+ + NADH <=> Menaquinol + NAD+ (R02964, EC 1.6.5.2). Catalysed by NAD(P)H dehydrogenase (quinone): PXO_03044, PXO_04556; NAD(P)H dehydrogenase (quinone): PXO_03749.
3,4-Dihydroxybenzoate <=> 4-Carboxy-2-hydroxymuconate semialdehyde. 3,4-Dihydroxybenzoate + Oxygen <=> 4-Carboxy-2-hydroxymuconate semialdehyde (R01632, EC 1.13.11.8). Catalysed by protocatechuate 4,5-dioxygenase, beta chain: PXO_04631.
2-Polyprenyl-6-methoxyphenol <=> 2-Polyprenyl-6-methoxy-1,4-benzoquinone. 2-Polyprenyl-6-methoxyphenol + Oxygen <=> 2-Polyprenyl-6-methoxy-1,4-benzoquinone + H2O (R08773, EC 1.14.13.-). Catalysed by 2-octaprenyl-6-methoxyphenol hydroxylase: ubiH.
2-Polyprenyl-6-methoxy-1,4-benzoquinone <=> 2-Polyprenyl-3-methyl-6-methoxy-1,4-benzoquinone. 2-Polyprenyl-6-methoxy-1,4-benzoquinone + S-Adenosyl-L-methionine <=> 2-Polyprenyl-3-methyl-6-methoxy-1,4-benzoquinone + S-Adenosyl-L-homocysteine (R08774). Catalysed by demethylmenaquinone methyltransferase / 2-methoxy-6-polyprenyl-1,4-benzoquinol methylase: ubiE.
2-Polyprenyl-3-methyl-6-methoxy-1,4-benzoquinone <=> 2-Polyprenyl-3-methyl-5-hydroxy-6-methoxy-1,4-benzoquinone. 2-Polyprenyl-3-methyl-6-methoxy-1,4-benzoquinone + Reduced acceptor + Oxygen <=> 2-Polyprenyl-3-methyl-5-hydroxy-6-methoxy-1,4-benzoquinone + Acceptor + H2O (R08775, EC 1.14.13.-). Catalysed by 3-demethoxyubiquinol 3-hydroxylase: visC; 3-demethoxyubiquinol 3-hydroxylase: PXO_04009.
Links Ubiquinol and Ubiquinone. 2 Ubiquinol + Oxygen + 4 H+ <=> 2 Ubiquinone + 2 H2O + 4 H+ (R11325, EC 7.1.1.7). Catalysed by cytochrome bd ubiquinol oxidase subunit I: PXO_00335, PXO_00336, PXO_02214, PXO_03019, ubiquinol; cytochrome bd ubiquinol oxidase subunit II: ubiquinol, cydB (PXO_02215).
Links Ubiquinol and Ubiquinone. 2 Ubiquinol + Oxygen + 8 H+ <=> 2 Ubiquinone + 2 H2O + 8 H+ (R11335, EC 7.1.1.3). Catalysed by cytochrome o ubiquinol oxidase subunit II: cyoA (PXO_00009); cytochrome o ubiquinol oxidase subunit I: cyoB (PXO_00008).
L-Homocysteine <=> L-Methionine. S-Methyl-L-methionine + L-Homocysteine <=> 2 L-Methionine (R11063, EC 2.1.1.10). Catalysed by homocysteine S-methyltransferase: PXO_01795.
meso-2,6-Diaminoheptanedioate <=> UDP-N-acetylmuramoyl-L-alanyl-gamma-D-glutamyl-meso-2,6-diaminopimelate. ATP + UDP-N-acetylmuramoyl-L-alanyl-D-glutamate + meso-2,6-Diaminoheptanedioate <=> ADP + Orthophosphate + UDP-N-acetylmuramoyl-L-alanyl-gamma-D-glutamyl-meso-2,6-diaminopimelate (R02788, EC 6.3.2.13). Catalysed by UDP-N-acetylmuramoyl-L-alanyl-D-glutamate--2,6-diaminopimelate ligase: PXO_04371.
UDP-N-acetylmuramoyl-L-alanyl-gamma-D-glutamyl-meso-2,6-diaminopimelate <=> UDP-N-acetylmuramoyl-L-alanyl-D-glutamyl-6-carboxy-L-lysyl-D-alanyl-D-alanine. ATP + UDP-N-acetylmuramoyl-L-alanyl-gamma-D-glutamyl-meso-2,6-diaminopimelate + D-Alanyl-D-alanine <=> ADP + Orthophosphate + UDP-N-acetylmuramoyl-L-alanyl-D-glutamyl-6-carboxy-L-lysyl-D-alanyl-D-alanine (R04617, EC 6.3.2.10). Catalysed by UDP-N-acetylmuramoyl-tripeptide--D-alanyl-D-alanine ligase: PXO_04370.
UDP-N-acetylmuramoyl-L-alanyl-D-glutamyl-6-carboxy-L-lysyl-D-alanyl-D-alanine <=> Undecaprenyl-diphospho-N-acetylmuramoyl-L-alanyl-D-glutamyl-meso-2,6-diaminopimeloyl-D-alanyl-D-alanine. UDP-N-acetylmuramoyl-L-alanyl-D-glutamyl-6-carboxy-L-lysyl-D-alanyl-D-alanine + di-trans,poly-cis-Undecaprenyl phosphate <=> UMP + Undecaprenyl-diphospho-N-acetylmuramoyl-L-alanyl-D-glutamyl-meso-2,6-diaminopimeloyl-D-alanyl-D-alanine (R05630, EC 2.7.8.13). Catalysed by phospho-N-acetylmuramoyl-pentapeptide-transferase: mraY (PXO_04369).
Undecaprenyl-diphospho-N-acetylmuramoyl-L-alanyl-D-glutamyl-meso-2,6-diaminopimeloyl-D-alanyl-D-alanine <=> Undecaprenyl-diphospho-N-acetylmuramoyl-(N-acetylglucosamine)-L-alanyl-D-glutamyl-meso-2,6-diaminopimeloyl-D-alanyl-D-alanine. Undecaprenyl-diphospho-N-acetylmuramoyl-L-alanyl-D-glutamyl-meso-2,6-diaminopimeloyl-D-alanyl-D-alanine + UDP-N-acetyl-alpha-D-glucosamine <=> Undecaprenyl-diphospho-N-acetylmuramoyl-(N-acetylglucosamine)-L-alanyl-D-glutamyl-meso-2,6-diaminopimeloyl-D-alanyl-D-alanine + UDP (R05032, EC 2.4.1.227). Catalysed by UDP-N-acetylglucosamine--N-acetylmuramyl-(pentapeptide) pyrophosphoryl-undecaprenol N-acetylglucosamine transferase: murG (PXO_04367).
UDP-glucose <=> D-Glucose 1-phosphate. UDP-glucose + H2O <=> UMP + D-Glucose 1-phosphate (R00287, EC 3.6.1.9). Catalysed by nucleoside triphosphate diphosphatase: PXO_01650.
Sucrose <=> D-Fructose. Sucrose + Amylose <=> D-Fructose + Amylose (R01823, EC 2.4.1.4). Catalysed by amylosucrase: PXO_02416.
alpha,alpha-Trehalose <=> D-Glucose. alpha,alpha-Trehalose + H2O <=> 2 D-Glucose (R00010, EC 3.2.1.28). Catalysed by alpha,alpha-trehalase: PXO_04165.
UDP-glucose <=> alpha,alpha'-Trehalose 6-phosphate. UDP-glucose + alpha-D-Glucose 6-phosphate <=> UDP + alpha,alpha'-Trehalose 6-phosphate (R02737, EC 2.4.1.15). Catalysed by trehalose 6-phosphate synthase: otsA (PXO_04869).
alpha,alpha'-Trehalose 6-phosphate <=> alpha,alpha-Trehalose. alpha,alpha'-Trehalose 6-phosphate + H2O <=> alpha,alpha-Trehalose + Orthophosphate (R02778, EC 3.1.3.12). Catalysed by trehalose 6-phosphate phosphatase: otsB (PXO_04867).
Cellulose <=> Cellobiose. Cellulose + H2O <=> Cellulose + Cellobiose (R02886, EC 3.2.1.91). Catalysed by cellulose 1,4-beta-cellobiosidase: PXO_04176.
Cellobiose <=> D-Glucose. Cellobiose + H2O <=> 2 D-Glucose (R00306, EC 3.2.1.21). Catalysed by beta-glucosidase: PXO_00676, PXO_00680, PXO_01638, PXO_03856, PXO_04104.
Cellulose <=> Cellodextrin. Cellulose + H2O <=> Cellulose + Cellodextrin (R11307, EC 3.2.1.4). Catalysed by endoglucanase: PXO_03298, PXO_03299, PXO_03301, PXO_04151.
Cellodextrin <=> Cellobiose. Cellodextrin + (n-2) H2O <=> (n-2) D-Glucose + Cellobiose (R02887, EC 3.2.1.21). Catalysed by beta-glucosidase: PXO_00676, PXO_00680, PXO_01638, PXO_03856, PXO_04104.
Cellodextrin <=> Cellobiose (R11308, EC 3.2.1.4, 3.2.1.91). Catalysed by endoglucanase: PXO_03298, PXO_03299, PXO_03301, PXO_04151; cellulose 1,4-beta-cellobiosidase: PXO_04176.
beta-D-Glucoside <=> D-Glucose. beta-D-Glucoside + H2O <=> D-Glucose + ROH (R03527, EC 3.2.1.21). Catalysed by beta-glucosidase: PXO_00676, PXO_00680, PXO_01638, PXO_03856, PXO_04104.
D-Glucuronolactone <=> D-Glucarate. D-Glucuronolactone + NAD+ + 2 H2O <=> D-Glucarate + NADH + H+ (R02957, EC 1.2.1.3). Catalysed by aldehyde dehydrogenase (NAD+): PXO_04627.
L-Arabinono-1,4-lactone <=> L-Arabinonate. L-Arabinono-1,4-lactone + H2O <=> L-Arabinonate (R02526, EC 3.1.1.15). Catalysed by L-arabinonolactonase: PXO_00122.
O-Succinyl-L-homoserine <=> 2-Oxobutanoate. O-Succinyl-L-homoserine + H2O <=> 2-Oxobutanoate + Succinate + Ammonia (R00999, EC 2.5.1.48). Catalysed by cystathionine gamma-synthase: metB.
O-Succinyl-L-homoserine <=> L-Homocysteine. O-Succinyl-L-homoserine + Hydrogen sulfide <=> L-Homocysteine + Succinate (R01288, EC 2.5.1.48). Catalysed by cystathionine gamma-synthase: metB.
Indole-3-acetaldehyde <=> Indole-3-acetate. Indole-3-acetaldehyde + NAD+ + H2O <=> Indole-3-acetate + NADH + H+ (R02678, EC 1.2.1.3). Catalysed by aldehyde dehydrogenase (NAD+): PXO_04627.
L-Formylkynurenine <=> Formylanthranilate. L-Formylkynurenine + H2O <=> Formylanthranilate + L-Alanine (R03936, EC 3.7.1.3). Catalysed by kynureninase: kynU.
Anthranilate <=> L-Kynurenine. L-Kynurenine + H2O <=> Anthranilate + L-Alanine (R00987, EC 3.7.1.3). Catalysed by kynureninase: kynU.
3-Hydroxyanthranilate <=> Cinnavalininate. 2 3-Hydroxyanthranilate + 4 Oxygen <=> Cinnavalininate + 2 Superoxide + 2 Hydrogen peroxide + 2 H+ (R02670, EC 1.11.1.6). Catalysed by catalase: katE (PXO_02109), PXO_02830, PXO_02864.
Nicotinate D-ribonucleotide <=> Deamino-NAD+. Deamino-NAD+ + H2O <=> AMP + Nicotinate D-ribonucleotide (R03004, EC 3.6.1.22, 3.6.1.9). Catalysed by NAD+ diphosphatase: PXO_02952; nucleoside triphosphate diphosphatase: PXO_01650.
Nicotinate D-ribonucleotide <=> Nicotinate D-ribonucleoside. Nicotinate D-ribonucleotide + H2O <=> Nicotinate D-ribonucleoside + Orthophosphate (R03346, EC 3.1.3.5). Catalysed by 5'-nucleotidase: PXO_00766; 5'/3'-nucleotidase: surE.
NAD+ <=> NADP+. ATP + NAD+ <=> ADP + NADP+ (R00104, EC 2.7.1.23). Catalysed by NAD+ kinase: PXO_00767.
NAD+ <=> NADP+. NADPH + NAD+ + H+ <=> NADP+ + NADH + H+ (R13176, EC 7.1.1.1). Catalysed by proton-translocating NAD(P)+ transhydrogenase subunit alpha: PXO_04571, PXO_04576; proton-translocating NAD(P)+ transhydrogenase subunit beta: PXO_04570.
dGDP <=> dGTP. dGTP + Pyruvate <=> dGDP + Phosphoenolpyruvate (R01858, EC 2.7.1.40). Catalysed by pyruvate kinase: pyk.
dGDP <=> dGMP. ATP + dGMP <=> ADP + dGDP (R02090, EC 2.7.4.8). Catalysed by guanylate kinase: PXO_02367.
dCDP <=> dCMP. ATP + dCMP <=> ADP + dCDP (R01665, EC 2.7.4.25). Catalysed by CMP/dCMP kinase: cmk.
4-Methyl-2-oxopentanoate <=> L-Leucine. L-Leucine + H2O + NAD+ <=> 4-Methyl-2-oxopentanoate + Ammonia + NADH + H+ (R01088, EC 1.4.1.9). Catalysed by leucine dehydrogenase: PXO_01746.
Links Enzyme N6-(lipoyl)lysine + 4-Methyl-2-oxopentanoate and [Dihydrolipoyllysine-residue (2-methylpropanoyl)transferase] S-(3-methylbutanoyl)dihydrolipoyllysine. 4-Methyl-2-oxopentanoate + Enzyme N6-(lipoyl)lysine <=> [Dihydrolipoyllysine-residue (2-methylpropanoyl)transferase] S-(3-methylbutanoyl)dihydrolipoyllysine + CO2 (R01702, EC 1.2.4.4). Catalysed by 2-oxoisovalerate dehydrogenase E1 component subunit alpha: PXO_04222; 2-oxoisovalerate dehydrogenase E1 component subunit beta: PXO_04223, PXO_04225.
L-Alanine <=> D-Alanine (R00401, EC 5.1.1.1). Catalysed by alanine racemase: alr (PXO_03074).
Indole <=> L-Tryptophan. L-Serine + Indole <=> L-Tryptophan + H2O (R00674, EC 4.2.1.20). Catalysed by tryptophan synthase alpha chain: trpA; tryptophan synthase beta chain: trpB.
Pyridoxal phosphate <=> Pyridoxamine phosphate. Pyridoxamine phosphate + H2O + Oxygen <=> Pyridoxal phosphate + Ammonia + Hydrogen peroxide (R00277, EC 1.4.3.5). Catalysed by pyridoxamine 5'-phosphate oxidase: PXO_02183.
Pyridoxamine phosphate <=> Pyridoxamine. ATP + Pyridoxamine <=> ADP + Pyridoxamine phosphate (R02493, EC 2.7.1.35). Catalysed by pyridoxine kinase: PXO_01187.
D-Gluconic acid <=> D-Glucono-1,5-lactone. D-Glucono-1,5-lactone + H2O <=> D-Gluconic acid (R01519, EC 3.1.1.17). Catalysed by gluconolactonase: PXO_03689.
D-Gluconic acid <=> 6-Phospho-D-gluconate. ATP + D-Gluconic acid <=> ADP + 6-Phospho-D-gluconate (R01737, EC 2.7.1.12). Catalysed by gluconokinase: aroK (PXO_02747).
O-Phospho-L-serine <=> L-Cysteine. O-Phospho-L-serine + Hydrogen sulfide <=> L-Cysteine + Orthophosphate (R07274, EC 2.5.1.47). Catalysed by cysteine synthase: cysK, PXO_03134.
Thymidine <=> dTMP. ATP + Thymidine <=> ADP + dTMP (R01567, EC 2.7.1.21). Catalysed by thymidine kinase: tdk (PXO_03622).
dTTP <=> dTMP. dTTP + H2O <=> dTMP + Diphosphate (R11323, EC 3.6.1.9, 3.6.1.-). Catalysed by nucleoside triphosphate diphosphatase: PXO_01650; nucleoside triphosphate pyrophosphatase: maf.
dTMP <=> Thymine. dTMP + H2O <=> Thymine + 2-Deoxy-D-ribose 1-phosphate (R12956, EC 3.2.2.10). Catalysed by pyrimidine/purine-5'-nucleotide nucleosidase: PXO_01319.
Thymidine <=> dTMP. dTMP + H2O <=> Thymidine + Orthophosphate (R01569, EC 3.1.3.5). Catalysed by 5'-nucleotidase: PXO_00766; 5'/3'-nucleotidase: surE.
7,8-Diaminononanoate <=> 8-Amino-7-(carboxyamino)nonanoate. 7,8-Diaminononanoate + CO2 <=> 8-Amino-7-(carboxyamino)nonanoate (R12933, EC 6.3.3.3). Catalysed by dethiobiotin synthetase: bioD.
3-Hydroxypimeloyl-CoA <=> 3-Oxopimeloyl-CoA. 3-Hydroxypimeloyl-CoA + NAD+ <=> 3-Oxopimeloyl-CoA + NADH + H+ (R05305, EC 1.1.1.35). Catalysed by 3-hydroxyacyl-CoA dehydrogenase / enoyl-CoA hydratase / 3-hydroxybutyryl-CoA epimerase: PXO_01709; 3-hydroxyacyl-CoA dehydrogenase: PXO_01050, PXO_06116.
3-Oxopimeloyl-CoA <=> Glutaryl-CoA. 3-Oxopimeloyl-CoA + CoA <=> Glutaryl-CoA + Acetyl-CoA (R05586, EC 2.3.1.16). Catalysed by acetyl-CoA acyltransferase: PXO_01049, PXO_06117.
Biotin <=> Biotinyl-5'-AMP. ATP + Biotin <=> Diphosphate + Biotinyl-5'-AMP (R01074, EC 6.3.4.15). Catalysed by BirA family transcriptional regulator, biotin operon repressor / biotin---[acetyl-CoA-carboxylase] ligase: PXO_02842.
Biotinyl-5'-AMP <=> Holo-[carboxylase]. Biotinyl-5'-AMP + Apo-[carboxylase] <=> AMP + Holo-[carboxylase] (R05145, EC 6.3.4.15). Catalysed by BirA family transcriptional regulator, biotin operon repressor / biotin---[acetyl-CoA-carboxylase] ligase: PXO_02842.
HCO3- <=> CO2. HCO3- + H+ <=> CO2 + H2O (R10092, EC 4.2.1.1). Catalysed by carbonic anhydrase: PXO_00754, PXO_00785.
(S)-Ureidoglycine <=> Glycine. (S)-Ureidoglycine + Glyoxylate <=> Glycine + Oxalureate (R10908, EC 2.6.1.112). Catalysed by (S)-ureidoglycine---glyoxylate transaminase: pucG (PXO_03786).
alpha-Maltose 1-phosphate <=> Amylose. alpha-Maltose 1-phosphate + Amylose(n) <=> Orthophosphate + Amylose(n+2) (R09994, EC 2.4.99.16). Catalysed by starch synthase (maltosyl-transferring): PXO_03667.
Starch <=> Dextrin. Starch <=> Dextrin + Maltose (R02112, EC 3.2.1.1). Catalysed by maltose alpha-D-glucosyltransferase / alpha-amylase: PXO_03668.
Maltodextrin <=> Maltose. Maltodextrin + H2O <=> Maltose (R11262, EC 3.2.1.1). Catalysed by maltose alpha-D-glucosyltransferase / alpha-amylase: PXO_03668.
Maltose <=> alpha,alpha-Trehalose (R01557, EC 5.4.99.16). Catalysed by maltose alpha-D-glucosyltransferase / alpha-amylase: PXO_03668.
Maltose <=> D-Glucose. Amylose + n D-Glucose <=> n Maltose (R05196, EC 2.4.1.25). Catalysed by 4-alpha-glucanotransferase: malQ.
S-Adenosyl-L-homocysteine <=> S-Inosyl-L-homocysteine. S-Adenosyl-L-homocysteine + H2O <=> S-Inosyl-L-homocysteine + Ammonia (R00193, EC 3.5.4.28). Catalysed by 5-methylthioadenosine/S-adenosylhomocysteine deaminase: PXO_00380.
7,8-Dihydrobiopterin <=> Biopterin. 7,8-Dihydrobiopterin + NADP+ <=> Biopterin + NADPH + H+ (R12644, EC 1.5.1.33). Catalysed by pteridine reductase: PXO_04308.
Tetrahydrobiopterin <=> Biopterin. Tetrahydrobiopterin + 2 NADP+ <=> Biopterin + 2 NADPH + 2 H+ (R01812, EC 1.5.1.33). Catalysed by pteridine reductase: PXO_04308.
Tetrahydrobiopterin <=> 4a-Hydroxytetrahydrobiopterin. L-Phenylalanine + Tetrahydrobiopterin + Oxygen <=> L-Tyrosine + 4a-Hydroxytetrahydrobiopterin (R07211, EC 1.14.16.1). Catalysed by phenylalanine-4-hydroxylase: phhA.
4a-Hydroxytetrahydrobiopterin <=> Dihydrobiopterin. 4a-Hydroxytetrahydrobiopterin <=> Dihydrobiopterin + H2O (R04734, EC 4.2.1.96). Catalysed by 4a-hydroxytetrahydrobiopterin dehydratase: PXO_01523.
Tetrahydrobiopterin <=> 7,8-Dihydrobiopterin. Tetrahydrobiopterin + NADP+ <=> 7,8-Dihydrobiopterin + NADPH + H+ (R11765, EC 1.5.1.3, 1.5.1.33). Catalysed by dihydrofolate reductase: folA; pteridine reductase: PXO_04308.
Naringenin <=> Naringenin 7-O-beta-D-glucoside. Naringenin 7-O-beta-D-glucoside + H2O <=> Naringenin + beta-D-Glucose (R13081, EC 3.2.1.21). Catalysed by beta-glucosidase: PXO_00676, PXO_00680, PXO_01638, PXO_03856, PXO_04104.
(S)-4-Hydroxymandelonitrile <=> Dhurrin. Dhurrin + H2O <=> (S)-4-Hydroxymandelonitrile + beta-D-Glucose (R10035, EC 3.2.1.21). Catalysed by beta-glucosidase: PXO_00676, PXO_00680, PXO_01638, PXO_03856, PXO_04104.
Reduced FMN <=> FMN. Reduced FMN + NADP+ <=> FMN + NADPH + H+ (R05706, EC 1.5.1.38). Catalysed by FMN reductase: PXO_03758.
Formaldehyde <=> S-(Hydroxymethyl)glutathione. Glutathione + Formaldehyde <=> S-(Hydroxymethyl)glutathione (R06982, EC 4.4.1.22). Catalysed by S-(hydroxymethyl)glutathione synthase: PXO_04414.
S-(Hydroxymethyl)glutathione <=> S-Formylglutathione. S-(Hydroxymethyl)glutathione + NAD+ <=> S-Formylglutathione + NADH + H+ (R06983, EC 1.1.1.284). Catalysed by S-(hydroxymethyl)glutathione dehydrogenase / alcohol dehydrogenase: PXO_04416.
S-Formylglutathione <=> Formate. S-Formylglutathione + H2O <=> Formate + Glutathione (R00527, EC 3.1.2.12). Catalysed by S-formylglutathione hydrolase: fghA (PXO_04413).
(GalNAc)2 (GlcA)1 (S)2 <=> DWA-2. G12336 + H2O <=> DWA-2 + N-Acetylgalactosamine 4-sulfate (R07825, EC 3.2.1.35). Catalysed by hyaluronoglucosaminidase: PXO_03654.
Molybdoenzyme molybdenum cofactor <=> Guanylyl molybdenum cofactor. Molybdoenzyme molybdenum cofactor + GTP <=> Guanylyl molybdenum cofactor + Diphosphate (R11581, EC 2.7.7.77). Catalysed by molybdenum cofactor guanylyltransferase: PXO_01478.
Propanoate <=> Propanoyl-CoA. ATP + Propanoate + CoA <=> AMP + Diphosphate + Propanoyl-CoA (R00925, EC 6.2.1.1). Catalysed by acetyl-CoA synthetase: acsA.
D-Tagatose 6-phosphate <=> D-Tagatose 1,6-bisphosphate. D-Tagatose 6-phosphate + ATP <=> D-Tagatose 1,6-bisphosphate + ADP (R03236, EC 2.7.1.11). Catalysed by ATP-dependent phosphofructokinase / diphosphate-dependent phosphofructokinase: PXO_02589.
myo-Inositol 4-phosphate <=> myo-Inositol. myo-Inositol 4-phosphate + H2O <=> myo-Inositol + Orthophosphate (R01186, EC 3.1.3.25). Catalysed by myo-inositol-1(or 4)-monophosphatase: PXO_00388.
N-Carbamoylputrescine <=> Putrescine. N-Carbamoylputrescine + H2O <=> Putrescine + CO2 + Ammonia (R01152, EC 3.5.1.53). Catalysed by N-carbamoylputrescine amidase: PXO_00886.
4-Aminobutyraldehyde <=> 4-Aminobutanoate. 4-Aminobutyraldehyde + NADP+ + H2O <=> 4-Aminobutanoate + NADPH + H+ (R01986, EC 1.2.1.3). Catalysed by aldehyde dehydrogenase (NAD+): PXO_04627.
4-Aminobutyraldehyde <=> 4-Aminobutanoate. 4-Aminobutyraldehyde + NAD+ + H2O <=> 4-Aminobutanoate + NADH + H+ (R02549, EC 1.2.1.3). Catalysed by aldehyde dehydrogenase (NAD+): PXO_04627.
3,4-Dihydroxymandelaldehyde <=> 3,4-Dihydroxyphenylethyleneglycol. 3,4-Dihydroxyphenylethyleneglycol + NAD+ <=> 3,4-Dihydroxymandelaldehyde + NADH + H+ (R04880, EC 1.1.1.1). Catalysed by alcohol dehydrogenase: PXO_04785; S-(hydroxymethyl)glutathione dehydrogenase / alcohol dehydrogenase: PXO_04416.
Creatinine <=> N-Methylhydantoin. Creatinine + H2O <=> N-Methylhydantoin + Ammonia (R02922, EC 3.5.4.21). Catalysed by cytosine/creatinine deaminase: PXO_04267.
L-Glutamate 5-semialdehyde <=> L-Glutamate. L-Glutamate 5-semialdehyde + NAD+ + H2O <=> L-Glutamate + NADH + H+ (R00245, EC 1.2.1.88). Catalysed by RHH-type transcriptional regulator, proline utilization regulon repressor / proline dehydrogenase / delta 1-pyrroline-5-carboxylate dehydrogenase: PXO_04017.
3'-Phosphoadenylyl sulfate <=> Adenylyl sulfate. 3'-Phosphoadenylyl sulfate + H2O <=> Adenylyl sulfate + Orthophosphate (R00508, EC 3.1.3.7). Catalysed by 3'(2'), 5'-bisphosphate nucleotidase: cysQ (PXO_01649).
Parapyruvate <=> Pyruvate. Parapyruvate <=> 2 Pyruvate (R00008, EC 4.1.3.17). Catalysed by 4-hydroxy-4-methyl-2-oxoglutarate aldolase: ligK (PXO_03235).
D-Galactose <=> D-Galactono-1,4-lactone. D-Galactose + NAD+ <=> D-Galactono-1,4-lactone + NADH + H+ (R01094, EC 1.1.1.48). Catalysed by D-galactose 1-dehydrogenase: PXO_04345.
D-Galactose <=> D-Galactono-1,4-lactone. D-Galactose + NADP+ <=> D-Galactono-1,4-lactone + NADPH + H+ (R01097, EC 1.1.1.48). Catalysed by D-galactose 1-dehydrogenase: PXO_04345.
Arabinan <=> L-Arabinose. Arabinan + H2O <=> Arabinan + L-Arabinose (R01762, EC 3.2.1.55). Catalysed by alpha-L-arabinofuranosidase: PXO_02260.
Lactose <=> alpha-D-Glucose + D-Galactose. Lactose + H2O <=> alpha-D-Glucose + D-Galactose (R01678, EC 3.2.1.23). Catalysed by beta-galactosidase: PXO_01699, PXO_04316.
sn-Glycerol 3-phosphate <=> Glycerone phosphate. sn-Glycerol 3-phosphate + NAD+ <=> Glycerone phosphate + NADH + H+ (R00842, EC 1.1.1.94). Catalysed by glycerol-3-phosphate dehydrogenase (NAD(P)+): PXO_03969.
sn-Glycerol 3-phosphate <=> Glycerone phosphate. sn-Glycerol 3-phosphate + NADP+ <=> Glycerone phosphate + NADPH + H+ (R00844, EC 1.1.1.94). Catalysed by glycerol-3-phosphate dehydrogenase (NAD(P)+): PXO_03969.
1,2-Diacyl-sn-glycerol <=> Phosphatidate. ATP + 1,2-Diacyl-sn-glycerol <=> ADP + Phosphatidate (R02240, EC 2.7.1.107). Catalysed by diacylglycerol kinase (ATP): PXO_04654.
N-Acetyl-D-glucosamine 6-phosphate <=> D-Glucosamine 6-phosphate. N-Acetyl-D-glucosamine 6-phosphate + H2O <=> D-Glucosamine 6-phosphate + Acetate (R02059, EC 3.5.1.25). Catalysed by N-acetylglucosamine-6-phosphate deacetylase: nagA (PXO_04324).
3-(Methylthio)propanoate <=> 1,2-Dihydroxy-5-(methylthio)pent-1-en-3-one. 1,2-Dihydroxy-5-(methylthio)pent-1-en-3-one + Oxygen <=> 3-(Methylthio)propanoate + Formate + CO (R07363, EC 1.13.11.53). Catalysed by 1,2-dihydroxy-3-keto-5-methylthiopentene dioxygenase: PXO_00847, PXO_06080.
Phytic acid <=> D-myo-Inositol 1,2,4,5,6-pentakisphosphate. Phytic acid + H2O <=> D-myo-Inositol 1,2,4,5,6-pentakisphosphate + Orthophosphate (R03371, EC 3.1.3.8). Catalysed by 3-phytase: PXO_00301.
Phytic acid <=> Inositol 1,2,3,5,6-pentakisphosphate. Phytic acid + H2O <=> Inositol 1,2,3,5,6-pentakisphosphate + Orthophosphate (R03372, EC 3.1.3.26). Catalysed by 4-phytase / acid phosphatase: PXO_04687.
Globotriaosylceramide <=> Globoside. H2O + Globoside <=> N-Acetyl-D-galactosamine + Globotriaosylceramide (R05963, EC 3.2.1.52). Catalysed by hexosaminidase: PXO_01641.
GM3 <=> GM2. GM2 + H2O <=> GM3 + N-Acetyl-D-galactosamine (R06004, EC 3.2.1.52). Catalysed by hexosaminidase: PXO_01641.
Pectate <=> D-Galacturonate. Pectate + H2O <=> D-Galacturonate + Pectate (R01982, EC 3.2.1.15). Catalysed by polygalacturonase: PXO_00376, PXO_04250.
Pectate <=> 4-(4-Deoxy-alpha-D-gluc-4-enuronosyl)-D-galacturonate. Pectate <=> 4-(4-Deoxy-alpha-D-gluc-4-enuronosyl)-D-galacturonate + Pectate (R02361, EC 4.2.2.2). Catalysed by pectate lyase: PXO_00565, PXO_02650.
5-Dehydro-4-deoxy-D-glucuronate <=> (4S)-4,6-Dihydroxy-2,5-dioxohexanoate (R04383, EC 5.3.1.17). Catalysed by 4-deoxy-L-threo-5-hexosulose-uronate ketol-isomerase: PXO_03675.
Ethanolamine <=> Acetaldehyde. Ethanolamine <=> Acetaldehyde + Ammonia (R00749, EC 4.3.1.7). Catalysed by ethanolamine ammonia-lyase small subunit: PXO_00363.
CDP-diacylglycerol <=> Phosphatidylglycerophosphate. CDP-diacylglycerol + sn-Glycerol 3-phosphate <=> CMP + Phosphatidylglycerophosphate (R01801, EC 2.7.8.5). Catalysed by CDP-diacylglycerol---glycerol-3-phosphate 3-phosphatidyltransferase: pgsA (PXO_00581), PXO_02967.
Cardiolipin <=> Phosphatidylglycerol. 2 Phosphatidylglycerol <=> Cardiolipin + Glycerol (R07390, EC 2.7.8.-). Catalysed by cardiolipin synthase A/B: PXO_03233, PXO_03470, PXO_05796, active.
Cardiolipin <=> Phosphatidylglycerol. Phosphatidylglycerol + Phosphatidylethanolamine <=> Cardiolipin + Ethanolamine (R11062, EC 2.7.8.-). Catalysed by cardiolipin synthase C: PXO_04756.
D-Glucose 6-phosphate <=> D-Glucose. ATP + D-Glucose <=> ADP + D-Glucose 6-phosphate (R00299, EC 2.7.1.2). Catalysed by glucokinase: glk.
D-Glucose 6-phosphate <=> D-Fructose 6-phosphate (R00771, EC 5.3.1.9). Catalysed by glucose-6-phosphate isomerase: pgi.
Lactosylceramide <=> Glucosylceramide. Lactosylceramide + H2O <=> Glucosylceramide + D-Galactose (R03355, EC 3.2.1.23). Catalysed by beta-galactosidase: PXO_01699, PXO_04316.
Lactosylceramide sulfate <=> Gangliotriaosylceramide-II3 sulfate. Gangliotriaosylceramide-II3 sulfate + H2O <=> Lactosylceramide sulfate + N-Acetyl-D-galactosamine (R12963, EC 3.2.1.52). Catalysed by hexosaminidase: PXO_01641.
Glutathione <=> Cys-Gly. Glutathione + H2O <=> Cys-Gly + L-Glutamate (R00494, EC 3.4.19.13). Catalysed by gamma-glutamyltranspeptidase / glutathione hydrolase: ggt (PXO_00307).
Cys-Gly <=> Glycine + L-Cysteine. Cys-Gly + H2O <=> L-Cysteine + Glycine (R00899, EC 3.4.11.1). Catalysed by leucyl aminopeptidase: PXO_02660, PXO_02867.
Glutathione <=> (5-L-Glutamyl)-L-amino acid. Glutathione + L-Amino acid <=> Cys-Gly + (5-L-Glutamyl)-L-amino acid (R01262, EC 2.3.2.2). Catalysed by gamma-glutamyltranspeptidase / glutathione hydrolase: ggt.
Glutathione <=> R-S-Glutathione. RX + Glutathione <=> Halide + R-S-Glutathione (R03522, EC 2.5.1.18). Catalysed by glutathione S-transferase: PXO_00398, PXO_00444, PXO_00654, PXO_02156, PXO_02544, PXO_04608, PXO_04799.
R-S-Glutathione <=> R-S-Cysteinylglycine. R-S-Glutathione + H2O <=> R-S-Cysteinylglycine + L-Glutamate (R03916, EC 2.3.2.2). Catalysed by gamma-glutamyltranspeptidase / glutathione hydrolase: ggt.
R-S-Cysteinylglycine <=> S-Substituted L-cysteine. R-S-Cysteinylglycine + H2O <=> S-Substituted L-cysteine + Glycine (R04951, EC 3.4.11.1). Catalysed by leucyl aminopeptidase: PXO_02660, PXO_02867.
Glutathione disulfide <=> Glutathione. 2 Glutathione + NADP+ <=> Glutathione disulfide + NADPH + H+ (R00115, EC 1.8.1.7). Catalysed by glutathione reductase (NADPH): PXO_01913.
Glutathione disulfide <=> Glutathione. Hydrogen peroxide + 2 Glutathione <=> Glutathione disulfide + 2 H2O (R00274, EC 1.11.1.9). Catalysed by glutathione peroxidase: PXO_00658, PXO_01222, PXO_03223.
Glutathione disulfide <=> Glutathione. 2 Glutathione + ROOH <=> Glutathione disulfide + H2O + ROH (R12578, EC 1.11.1.27). Catalysed by glutaredoxin/glutathione-dependent peroxiredoxin: PXO_02641.
L-Fucose <=> L-Fucono-1,5-lactone. L-Fucose + NAD+ <=> L-Fucono-1,5-lactone + NADH + H+ (R08926, EC 1.1.1.122). Catalysed by D-threo-aldose 1-dehydrogenase: PXO_03262.
